One subsystem of . (ModelSEED/MicrobiomeNotebooks), a genome-scale metabolic model of an organism or community that the file does not name: 10 reactions and 6 genes.
The model file names no subsystems; reactions are grouped by the subsystem or pathway that their identifiers have in BiGG, VMH, KEGG or MetaCyc, so a group may be only a fragment of its pathway.

1. D-ribulose 5-phosphate formate-lyase (L-3,4-dihydroxybutan-2-one 4-phosphate-forming), EC 4.1.99.12
   D-Ribulose5-phosphate → Formate + H+ + 3-4-dihydroxy-2-butanone4-phosphate  (cytosol)
   Genes: DMFJNH_01030

2. 5-amino-6-(D-ribitylamino)uracil butanedionetransferase, EC 2.5.1.78
   4--1-D-Ribitylamino-5-aminouracil + 3-4-dihydroxy-2-butanone4-phosphate → 2 H2O + Phosphate + H+ + 6-7-Dimethyl-8--1-D-ribityllumazine  (cytosol)
   Genes: DMFJNH_10660

3. 6,7-Dimethyl-8-(1-D-ribityl)lumazine:6,7-dimethyl-8-(1-D-ribityl)lumazine 2,3-butanediyltransferase, EC 2.5.1.9
   H+ + 2 6-7-Dimethyl-8--1-D-ribityllumazine → Riboflavin + 4--1-D-Ribitylamino-5-aminouracil  (cytosol)
   Genes: DMFJNH_21215

4. ATP:riboflavin 5'-phosphotransferase, EC 2.7.1.26
   ATP + Riboflavin ⇌ ADP + FMN + H+  (cytosol)
   Genes: DMFJNH_01645

5. ATP:FMN adenylyltransferase, EC 2.7.7.2
   ATP + FMN → PPi + FAD  (cytosol)
   Genes: DMFJNH_01645

6. GTP 7,8-8,9-dihydrolase (diphosphate-forming), EC 3.5.4.25
   3 H2O + GTP → PPi + Formate + 3 H+ + 2,5-Diamino-6-(5'-phosphoribosylamino)-4-pyrimidineone  (cytosol)
   Genes: DMFJNH_01030

7. 2,5-Diamino-6-hydroxy-4-(5-phosphoribosylamino)-pyrimidine 2-aminohydrolase, EC 3.5.4.26
   H2O + H+ + 2,5-Diamino-6-(5'-phosphoribosylamino)-4-pyrimidineone → NH3 + 5-Amino-6--5-phosphoribosylaminouracil  (cytosol)
   Genes: DMFJNH_07745

8. 5-amino-6-(5-phosphoribitylamino)uracil:NADP+ 1'-oxidoreductase, EC 1.1.1.193
   NADP + 5-Amino-6--5-phosphoribitylaminouracil ⇌ NADPH + H+ + 5-Amino-6--5-phosphoribosylaminouracil  (cytosol)
   Genes: DMFJNH_07745

9. 2,5-diamino-6-ribitylamino-4(3H)-pyrimidinone 5'-phosphate deaminase, EC 3.5.4.-
   H2O + H+ + 2,5-diamino-6-ribitylamino-4(3H)-pyrimidinone 5'-phosphate → NH3 + 5-Amino-6--5-phosphoribitylaminouracil  (cytosol)
   Genes: DMFJNH_07745

10. pyrimidine phosphatase, EC 3.1.3.-, 3.1.3.104
   H2O + 5-Amino-6--5-phosphoribitylaminouracil → Phosphate + 4--1-D-Ribitylamino-5-aminouracil  (cytosol)
   Genes: DMFJNH_18345

Subsystem: Riboflavin metabolism